One subsystem of Treponema_bryantii_NK4A124_[TrebryNK4A124_FD] (thh32/MiMiC2), a genome-scale metabolic model of Treponema bryantii NK4A124: 6 reactions and 4 genes.

1. N2-Acetyl-L-ornithine amidohydrolase, EC 3.5.1.16
   H2O + N-Acetylornithine <-> Acetate + Ornithine  (cytosol)
   Genes: scaffold00004_20679_19531
   KEGG R00669; MetaNetX MNXR95377

2. N-acetyl-L-citrulline amidohydrolase, EC 3.5.1.16
   H2O + N-Acetyl-L-citrulline <-> Acetate + Citrulline  (cytosol)
   Genes: scaffold00004_20679_19531

3. N2-Acetyl-L-ornithine:2-oxoglutarate aminotransferase, EC 2.6.1.11, 2.6.1.69
   2-Oxoglutarate + N-Acetylornithine <-> L-Glutamate + 2-Acetamido-5-oxopentanoate  (cytosol)
   Genes: scaffold00011_63723_62578
   KEGG R02283; MetaNetX MNXR95388

4. Acetyl-CoA:L-glutamate N-acetyltransferase, EC 2.3.1.1
   L-Glutamate + Acetyl-CoA -> H+ + CoA + N-Acetyl-L-glutamate  (cytosol)
   Genes: scaffold00002_174571_173435
   KEGG R00259; MetaNetX MNXR95259

5. ATP:N-acetyl-L-glutamate 5-phosphotransferase, EC 2.7.2.8
   ATP + N-Acetyl-L-glutamate <-> ADP + n-acetylglutamyl-phosphate  (cytosol)
   Genes: scaffold00002_173340_172516
   KEGG R02649; MetaNetX MNXR95256

6. N-acetyl-L-glutamate-5-semialdehyde:NADP+ 5-oxidoreductase (phosphrylating), EC 1.2.1.38
   Phosphate + NADP + 2-Acetamido-5-oxopentanoate <-> H+ + NADPH + n-acetylglutamyl-phosphate  (cytosol)
   KEGG R03443; MetaNetX MNXR95530

Genes: scaffold00002_174571_173435, scaffold00004_20679_19531, scaffold00011_63723_62578, scaffold00002_173340_172516

Subsystem: L-ornithine biosynthesis I